A KEGG organism pathway
Organism: Flavobacterium psychrophilum Z2 (Prokaryotes > Bacteria > Bacteroidota > Flavobacterium)
Projected from a reference pathway through KEGG orthologs, so not all of it need apply to this organism.

Reaction sequence 1 (genes listed for only part of it)
1) Acetyl-CoA + Oxaloacetate <=> Citrate. Citrate + CoA <=> Acetyl-CoA + H2O + Oxaloacetate (R00351, EC 2.3.3.1). Catalysed by citrate synthase: gltA (AMR72_13755).
2) Citrate <=> cis-Aconitate. Citrate <=> cis-Aconitate + H2O (R01325, EC 4.2.1.3). Catalysed by aconitate hydratase: AMR72_06115.
3) cis-Aconitate <=> Isocitrate. Isocitrate <=> cis-Aconitate + H2O (R01900, EC 4.2.1.3). Catalysed by aconitate hydratase: AMR72_06115.
4) Isocitrate => Glyoxylate. Reaction R00479. No gene is listed for this step.
5) Acetyl-CoA + Glyoxylate => (S)-Malate. Reaction R00472 or R00473 then R10612. No gene is listed for this step.
6) (S)-Malate <=> Oxaloacetate. (S)-Malate + NAD+ <=> Oxaloacetate + NADH + H+ (R00342, EC 1.1.1.37). Catalysed by malate dehydrogenase: AMR72_04740.

Reaction sequence 2 (genes listed for only part of it)
1) Propanoyl-CoA => (S)-Methylmalonyl-CoA. Reaction R01859. No gene is listed for this step.
2) (S)-Methylmalonyl-CoA => (R)-Methylmalonyl-CoA. (R)-Methylmalonyl-CoA <=> (S)-Methylmalonyl-CoA (R02765, EC 5.1.99.1). Catalysed by methylmalonyl-CoA/ethylmalonyl-CoA epimerase: AMR72_11380.
3) (R)-Methylmalonyl-CoA <=> Succinyl-CoA (R00833, EC 5.4.99.2). Catalysed by methylmalonyl-CoA mutase: AMR72_06210, AMR72_06215.

Further reactions
Acetyl-CoA => Acetoacetyl-CoA. 2 Acetyl-CoA <=> CoA + Acetoacetyl-CoA (R00238, EC 2.3.1.9). Catalysed by acetyl-CoA C-acetyltransferase: AMR72_03670, AMR72_17810.
(2S)-Ethylmalonyl-CoA <=> (2R)-Ethylmalonyl-CoA (R09979, EC 5.1.99.1). Catalysed by methylmalonyl-CoA/ethylmalonyl-CoA epimerase: AMR72_11380.
2-Phosphoglycolate => Glycolate. 2-Phosphoglycolate + H2O <=> Glycolate + Orthophosphate (R01334, EC 3.1.3.18). Catalysed by phosphoglycolate phosphatase: AMR72_12420.
Hydrogen peroxide => Oxygen. 2 Hydrogen peroxide <=> Oxygen + 2 H2O (R00009, EC 1.11.1.6). Catalysed by catalase: katE (AMR72_02625), AMR72_15810.
Glycine => L-Serine. 5,10-Methylenetetrahydrofolate + Glycine + H2O <=> Tetrahydrofolate + L-Serine (R00945, EC 2.1.2.1). Catalysed by glycine hydroxymethyltransferase: glyA (AMR72_17040).
Hydroxypyruvate => D-Glycerate. D-Glycerate + NAD+ <=> Hydroxypyruvate + NADH + H+ (R01388, EC 1.1.1.26). Catalysed by glyoxylate reductase: AMR72_09345.
Glycine => Ammonia. Glycine + Tetrahydrofolate + NAD+ <=> 5,10-Methylenetetrahydrofolate + Ammonia + CO2 + NADH + H+ (R01221, EC 1.4.1.27). Catalysed by glycine cleavage system P protein (glycine dehydrogenase): AMR72_13315; dihydrolipoyl dehydrogenase: AMR72_17905, AMR72_01225; glycine cleavage system T protein (aminomethyltransferase): AMR72_03785; glycine cleavage system H protein: AMR72_07650.
Glycolate <=> Glyoxylate. Glycolate + NAD+ <=> Glyoxylate + NADH + H+ (R00717, EC 1.1.1.26). Catalysed by glyoxylate reductase: AMR72_09345.
L-Glutamate => L-Glutamine. ATP + L-Glutamate + Ammonia <=> ADP + Orthophosphate + L-Glutamine (R00253, EC 6.3.1.2). Catalysed by glutamine synthetase: AMR72_15870.
Acetate => Acetyl-CoA. ATP + Acetate + CoA <=> AMP + Diphosphate + Acetyl-CoA (R00235, EC 6.2.1.1). Catalysed by acetyl-CoA synthetase: AMR72_01515.

This pathway is Glyoxylate and dicarboxylate metabolism - Flavobacterium psychrophilum Z2.
KEGG pathway fpsz00630
Class: Metabolism > Carbohydrate metabolism

Modules complete in this genome
Glycine cleavage system (M00621)
